One subsystem of NP_bin_8_pep (JianfengLiu1/Biohydrogen_GEMs_iMeta), a genome-scale metabolic model of an organism or community that the file does not name: 4 reactions and 2 genes.
The model file names no subsystems; reactions are grouped by the subsystem or pathway that their identifiers have in BiGG, VMH, KEGG or MetaCyc, so a group may be only a fragment of its pathway.

1. 2-methylpropanoyl-CoA enzyme N6-dihydrolipoyllysine
   Dihydrolipoamide + Isobutyryl-CoA <-> S-(2-Methylpropanoyl)-dihydrolipoamide + Coenzyme A + H+  (cytosol)

2. BKDA2
   3-Methyl-2-oxobutanoate + Lipoamide -> S-(2-Methylpropanoyl)-dihydrolipoamide + CO2  (cytosol)

3. Glycerate kinase
   ATP + (R)-Glycerate -> 3-Phospho-D-glycerate + ADP + H+  (cytosol)
   Genes: NP_bin_8_GM000515

4. NAD diphosphatase, peroxisomal
   H2O + Nicotinamide adenine dinucleotide <-> AMP + NMN + 2 H+  (cytosol)
   Genes: NP_bin_8_GM001203

Genes: NP_bin_8_GM000515, NP_bin_8_GM001203

Subsystem: Lipid Metabolism